Fatty acid elongation in Thermogladius cellulolyticus (strain 1633)
Subsystem of Path2Models BMID000000142268, a genome-scale metabolic model of Thermogladius cellulolyticus (strain 1633). It holds 1 reaction and 1 gene.
The model assigns no subsystems; reactions are grouped by the KEGG pathway of their KEGG reaction, so a group may be only a fragment of its pathway. Arrows are two-way because the pipeline did not curate directions.

1. butanoyl-CoA:acetyl-CoA C-butanoyltransferase, EC 2.3.1.155, 2.3.1.16, 2.3.1.9
   CoA + 3-oxohexanoyl-CoA <-> acetyl-CoA(4-) + butanoyl-CoA  (intracellular)
   Genes: TCELL_RS04845